AGORA2 Streptococcus pneumoniae GA49447: genome-scale metabolic model of Streptococcus pneumoniae GA49447 (version 2.01)
AGORA2 reconstructs the metabolism of human-associated microbes: drafts from KBase/ModelSEED refined with the DEMETER pipeline (Heinken et al. 2023, PMID 36658342).

The model has 1102 reactions, 946 metabolites and 636 genes. Metabolites by compartment: cytosol 804, extracellular space 142.

Subsystems (reactions, genes):
- Exchange/demand reaction: 156, 106
- Transport, extracellular: 143, 121
- Glycerophospholipid metabolism: 120, 13
- Fatty acid synthesis: 92, 3
- Nucleotide interconversion: 53, 24
- Cell wall biosynthesis: 52, 21
- Glycolysis/gluconeogenesis: 29, 29
- Valine, leucine, and isoleucine metabolism: 22, 12
- Folate metabolism: 22, 17
- Pyrimidine synthesis: 22, 15
- Ubiquinone and other terpenoid-quinone biosynthesis: 21, 1
- Starch and sucrose metabolism: 19, 7
- Methionine and cysteine metabolism: 18, 21
- Peptide metabolism: 18, 2
- Pentose phosphate pathway: 18, 18
- Pyruvate metabolism: 15, 18
- Arginine and proline metabolism: 14, 10
- Aminosugar metabolism: 14, 20
- Glycine, serine, alanine, and threonine metabolism: 12, 10
- Vitamin B12 metabolism: 11, 1
- CoA synthesis: 11, 9
- Purine synthesis: 11, 11
- Vitamin B2 metabolism: 11, 9
- Phenylalanine metabolism: 11, 12
- NAD metabolism: 11, 9
- Galactose metabolism: 10, 14
- Alanine and aspartate metabolism: 9, 9
- Terpenoid backbone biosynthesis: 9, 1
- Thiamine metabolism: 9, 11
- Lysine metabolism: 8, 8
- Tryptophan metabolism: 8, 11
- Fructose and mannose metabolism: 8, 8
- Plant polysaccharide degradation: 8, 1
- Purine catabolism: 7, 6
- Heme synthesis: 7, 2
- Pyrimidine catabolism: 7, 7
- Pentose and glucuronate interconversions: 6, 4
- Glutamate metabolism: 6, 5
- Glutathione metabolism: 5, 3
- Drug metabolism: 5, 3
- Butanoate metabolism: 4, 6
- Nucleotide salvage pathway: 4, 4
- Reactions with no subsystem: 4, 5
- Squalene and cholesterol synthesis: 4, 4
- Urea cycle: 4, 2
- Vitamin B6 metabolism: 3, 4
- Tetrahydrobiopterin metabolism: 3, 2
- Cholesterol metabolism: 3, 2
- Hyaluronan metabolism: 3, 0
- Inositol phosphate metabolism: 3, 1
- Propanoate metabolism: 3, 4
- Tyrosine metabolism: 3, 4
- Fatty acid oxidation: 2, 3
- Nucleotide sugar metabolism: 2, 2
- tRNA Charging: 2, 1
- ROS detoxification: 2, 2
- Benzoate degradation: 1, 1
- Ascorbate and aldarate metabolism: 1, 1
- Beta-alanine metabolism: 1, 0
- Biotin metabolism: 1, 3
- Citric acid cycle: 1, 0
- Miscellaneous: 1, 1
- Biosynthesis of siderophore group nonribosomal peptides: 1, 1
- Glyoxylate and dicarboxylate metabolism: 1, 1
- Oxidative phosphorylation: 1, 1
- Lipoate metabolism: 1, 1
- Lipopolysaccharide biosynthesis: 1, 1
- Others: 1, 2
- Sulfur metabolism: 1, 2
- Methane metabolism: 1, 0
- Unassigned: 1, 3